Organism: Bos taurus
Category: Metabolite Pathway / Metabolic
Propagated by homology from SMP0021709

Description:
A triglyceride (TG, triacylglycerol, TAG, or triacylglyceride) is an ester derived from glycerol and three fatty acids. Triglycerides are the main constituents of body fat in humans and other animals, as well as vegetable fat. They are also present in the blood to enable the bidirectional transference of adipose fat and blood glucose from the liver, and are a major component of human skin oils. (Wikipedia) De novo biosynthesis of triglycerides is also known as the phosphatidic acid pathway, and it is mainly associated with the liver and adipose tissue. All membrane-localized enzymes are coloured dark green in the image. First, dihydroxyacetone phosphate (or glycerone phosphate) from glycolysis is used by the cytosolic enzyme glycerol-3-phosphate dehydrogenase [NAD(+)] to synthesize sn-glycerol 3-phosphate. Second, the mitochondrial outer membrane enzyme glycerol-3-phosphate acyltransferase esterifies an acyl-group to the sn-1 position of sn-glycerol 3-phosphate to form 1-acyl-sn-glycerol 3-phosphate (lysophosphatidic acid or LPA). The next three steps are localized to the endoplasmic reticulum membrane. The enzyme 1-acyl-sn-glycerol-3-phosphate acyltransferase converts LPA into phosphatidic acid (1,2-diacyl-sn-glycerol 3-phosphate) by esterifying an acyl-group to the sn-2 position of the glycerol backbone. Next, magnesium-dependent phosphatidate phosphatase catalyzes the conversion of phosphatidic acid into diacylglycerol. Last, the enzyme diacylglycerol O-acyltransferase synthesizes triacylglycerol from diacylglycerol and a fatty acyl-CoA.

Reactions among these elements:
1. PA(18:1(11Z)/16:0) + Water => DG(18:1(11Z)/16:0/0:0) + Phosphate; catalysed by Phosphatidate phosphatase
2. DG(18:1(11Z)/16:0/0:0) + Clupanodonoyl-CoA => TG(18:1(11Z)/16:0/22:5(7Z,10Z,13Z,16Z,19Z)) + Coenzyme A; catalysed by Diacylglycerol O-acyltransferase
3. Dihydroxyacetone phosphate + NADH => Glycerol 3-phosphate + NAD; catalysed by Glycerol-3-phosphate dehydrogenase [NAD(+)], cytoplasmic (GPD1)
4. cis-Vaccenoyl-CoA + Glycerol 3-phosphate => Coenzyme A + LysoPA(18:1(11Z)/0:0); catalysed by Glycerol-3-phosphate acyltransferase (GNPAT), glycerol-3-phosphate acyltransferase

Proteins:
Glycerol-3-phosphate dehydrogenase [NAD(+)], cytoplasmic (GPD1, Q5EA88)

Metabolites:
cis-Vaccenoyl-CoA; Clupanodonoyl-CoA; Coenzyme A; DG(18:1(11Z)/16:0/0:0); Dihydroxyacetone phosphate; Glycerol 3-phosphate; Hydrogen Ion; LysoPA(18:1(11Z)/0:0); NAD; NADH; PA(18:1(11Z)/16:0); Phosphate; TG(18:1(11Z)/16:0/22:5(7Z,10Z,13Z,16Z,19Z)); Water

References:
PMID 16305752, PMID 16276094, PMID 11860120, PMID 19393038, PMID 11827942, PMID 12077321

Pathway: De Novo Triacylglycerol Biosynthesis TG(18:1(11Z)/16:0/22:5(7Z,10Z,13Z,16Z,19Z)) (SMP0154741, PW156410)